Folate Metabolism in an organism or community that the file does not name
Subsystem of SRR9274694.asm1 (Gibbons-Lab/2021_microbiome_course_data), a genome-scale metabolic model of an organism or community that the file does not name. It holds 19 reactions and 22 genes.
The model file names no subsystems; reactions are grouped by the subsystem or pathway that their identifiers have in BiGG, VMH, KEGG or MetaCyc, so a group may be only a fragment of its pathway.

1. Alkaline phosphatase  Dihydroneopterin, EC 3.1.3.1
   2-Amino-4-hydroxy-6-(erythro-1,2,3-trihydroxypropyl)dihydropteridine triphosphate + 3 H2O → Dihydroneopterin + 2 H+ + 3 Phosphate  (cytosol)
   Genes: k141_2793_76 or k141_695_75

2. Folate reductase, EC 1.5.1.3
   Folate + NADPH + H+ → 7,8-Dihydrofolate + NADP+  (cytosol)
   Genes: k141_2530_53

3. Formimidoyltransferase cyclodeaminase reversible, EC 4.3.1.4
   5-Formiminotetrahydrofolate + 2 H+ → 5,10-Methenyltetrahydrofolate + Ammonium  (cytosol)
   Genes: k141_1041_50

4. Methenyltetrahydrofolate cyclohydrolase, EC 1.5.1.15, 3.5.4.9
   H2O + 5,10-Methenyltetrahydrofolate ⇌ 10-Formyltetrahydrofolate + H+  (cytosol)
   Genes: k141_1041_52 or k141_1289_110 or k141_433_40

5. Formyltetrahydrofolate deformylase, EC 3.5.1.10
   10-Formyltetrahydrofolate + H2O → Formate + H+ + 5,6,7,8-Tetrahydrofolate  (cytosol)
   Genes: k141_1582_20

6. Formate-tetrahydrofolate ligase, EC 6.3.4.3
   ATP + Formate + 5,6,7,8-Tetrahydrofolate → 10-Formyltetrahydrofolate + ADP + Phosphate  (cytosol)
   Genes: k141_1289_110 or k141_433_40

7. Glycine Cleavage System, EC 1.4.4.2, 1.8.1.4, 2.1.2.10
   Glycine + NAD+ + 5,6,7,8-Tetrahydrofolate → CO2 + 5,10-Methylenetetrahydrofolate + NADH + Ammonium  (cytosol)
   Genes: k141_722_33 or (k141_105_187 and k141_1666_14 and k141_2575_11 and k141_722_33) or (k141_105_187 and k141_1666_14 and k141_695_16 and k141_722_33)

8. Methylenetetrahydrofolate dehydrogenase (NADP), EC 1.5.1.5
   5,10-Methylenetetrahydrofolate + NADP+ ⇌ 5,10-Methenyltetrahydrofolate + NADPH  (cytosol)
   Genes: k141_1289_110 or k141_433_40

9. Methenyltetrahydrofolate cyclohydrolase, EC 1.5.1.15, 3.5.4.9
   H2O + 5,10-Methenyltetrahydrofolate → 10-Formyltetrahydrofolate + H+  (cytosol)
   Genes: k141_433_40

10. Tetrahydrofolate aminomethyltransferase, EC 2.1.2.10
   H2O + 5,10-Methenyltetrahydrofolate → 5-Formyltetrahydrofolate + H+  (cytosol)
   Genes: k141_1289_108

11. Aminomethyltransferase, EC 2.1.2.10
   5-Formyltetrahydrofolate + H+ → H2O + 5,10-Methenyltetrahydrofolate  (cytosol)
   Genes: k141_1666_14

12. 5 formethyltetrahydrofolate cyclo ligase, EC 6.3.3.2
   5-Formyltetrahydrofolate + ATP → ADP + 5,10-Methenyltetrahydrofolate + Phosphate  (cytosol)
   Genes: k141_207_7

13. 5-Formyltetrahydrofolate, EC 2.1.2.5
   5-Formyltetrahydrofolate + L-Glutamate → N-Formyl-L-glutamate + 5,6,7,8-Tetrahydrofolate  (cytosol)
   Genes: k141_1041_50

14. Methylenetetrahydrofolate dehydrogenase  NAD, EC 1.5.1.15
   5,10-Methylenetetrahydrofolate + NAD+ → 5,10-Methenyltetrahydrofolate + NADH  (cytosol)
   Genes: k141_2298_52 or k141_433_40

15. 5,10-methylenetetrahydrofolate reductase (NADH), EC 1.5.1.20
   2 H+ + 5,10-Methylenetetrahydrofolate + NADH → 5-Methyltetrahydrofolate + NAD+  (cytosol)
   Genes: k141_309_57

16. 5 10 methylenetetrahydrofolatereductase  NADPH, EC 1.5.1.20
   2 H+ + 5,10-Methylenetetrahydrofolate + NADPH → 5-Methyltetrahydrofolate + NADP+  (cytosol)
   Genes: k141_1665_67 or k141_309_57

17. Glycolaldehyde dehydrogenase, EC 1.2.1.21
   Glycolaldehyde + H2O + NAD+ → Glycolate + 2 H+ + NADH  (cytosol)
   Genes: k141_1195_40

18. 2-amino-4-hydroxy-6-hydroxymethyldihydropteridine diphosphokinase
   2 Amino 4 hydroxy 6 hydroxymethyl 7 8 dihydropteridine + ATP → 2 Amino 4 hydroxy 6 hydroxymethyl 7 8 dihydropteridine diphosphate + AMP + H+  (cytosol)
   Genes: k141_1079_108 or k141_1444_221 or k141_1634_49

19. Dihydropteroate synthase, EC 2.5.1.15
   2 Amino 4 hydroxy 6 hydroxymethyl 7 8 dihydropteridine diphosphate + 4-Aminobenzoate → Dihydropteroate + Diphosphate  (cytosol)
   Genes: k141_1079_108

Genes: k141_2793_76, k141_695_75, k141_1079_108, k141_2530_53, k141_1666_14, k141_1041_50, k141_207_7, k141_1582_20, k141_1289_110, k141_433_40, k141_1195_40, k141_722_33, k141_105_187, k141_2575_11, k141_695_16, k141_1444_221, k141_1634_49, k141_1041_52, k141_2298_52, k141_309_57, k141_1665_67, k141_1289_108